One subsystem of iML1515 (Training Subset) (meilerlab/ChemGIME), a genome-scale metabolic model of Escherichia coli str. K-12 substr. MG1655: 117 reactions and 93 genes.
The model file names no subsystems; reactions are grouped by the subsystem or pathway that their identifiers have in BiGG, VMH, KEGG or MetaCyc, so a group may be only a fragment of its pathway.

1. Nucleoside diphosphatase  GDP, EC 3.6.1.6, 3.6.1.5, 3.6.1.42
   GDP + H2O => GMP + H+ + Phosphate  (cytosol)
   Genes: nudJ [b1134] or yibQ [b3614]

2. 5'-nucleotidase (GMP), EC 3.1.3.5
   GMP + H2O => Guanosine + Phosphate  (cytosol)
   Genes: umpG [b2744] or yrfG [b3399] or yfdR [b2361] or umpH [b0675]

3. Guanosine kinase, EC 2.7.1.73
   ATP + Guanosine => ADP + GMP + H+  (cytosol)
   Genes: gsk [b0477]

4. Guanylate kinase (GMP:ATP), EC 2.7.4.8
   ATP + GMP <=> ADP + GDP  (cytosol)
   Genes: gmk [b3648]

5. Nucleoside diphosphatase  UDP, EC 3.6.1.6, 3.6.1.5, 3.1.3.2, 3.6.1.9
   UDP + H2O => H+ + Phosphate + UMP  (cytosol)
   Genes: yibQ [b3614]

6. 5'-nucleotidase (UMP), EC 3.1.3.5
   H2O + UMP => Phosphate + Uridine  (cytosol)
   Genes: umpG [b2744] or yjjG [b4374] or umpH [b0675]

7. Pyrimidine-nucleoside phosphorylase (uracil), EC 2.4.2.3, 2.4.2.2
   Phosphate + Uridine <=> Alpha-D-Ribose 1-phosphate + Uracil  (cytosol)
   Genes: udp [b3831]

8. Purine-nucleoside phosphorylase (Adenosine), EC 2.4.2.1
   Adenosine + Phosphate <=> Adenine + Alpha-D-Ribose 1-phosphate  (cytosol)
   Genes: deoD [b4384]

9. Purine-nucleoside phosphorylase (Deoxyadenosine), EC 2.4.2.1
   Deoxyadenosine + Phosphate <=> 2-Deoxy-D-ribose 1-phosphate + Adenine  (cytosol)
   Genes: deoD [b4384]

10. Deoxyuridine phosphorylase, EC 2.4.2.3, 2.4.2.1, 2.4.2.4, 2.4.2.2
   Deoxyuridine + Phosphate <=> 2-Deoxy-D-ribose 1-phosphate + Uracil  (cytosol)
   Genes: deoA [b4382] or deoD [b4384]

11. Purine-nucleoside phosphorylase (Deoxyguanosine), EC 2.4.2.1, 2.4.2.4
   Deoxyguanosine + Phosphate <=> 2-Deoxy-D-ribose 1-phosphate + Guanine  (cytosol)
   Genes: xapA [b2407] or deoD [b4384]

12. Guanine deaminase, EC 3.5.4.3
   Guanine + H2O + H+ => Ammonium + Xanthine  (cytosol)
   Genes: guaD [b2883]

13. Xanthine phosphoribosyltransferase, EC 2.4.2.8, 2.4.2.22
   5-Phospho-alpha-D-ribose 1-diphosphate + Xanthine => Diphosphate + Xanthosine 5'-phosphate  (cytosol)
   Genes: gpt [b0238]

14. 5'-nucleotidase (XMP), EC 3.1.3.5
   H2O + Xanthosine 5'-phosphate => Phosphate + Xanthosine  (cytosol)
   Genes: umpG [b2744]

15. Purine-nucleoside phosphorylase (Xanthosine), EC 2.4.2.1, 2.4.2.-
   Xanthosine + Phosphate <=> Alpha-D-Ribose 1-phosphate + Xanthine  (cytosol)
   Genes: xapA [b2407]

16. Xanthine dehydrogenase, EC 1.17.1.4
   H2O + NAD+ + Xanthine => Urate + H+ + NADH  (cytosol)
   Genes: xdhA [b2866] and xdhB [b2867] and xdhC [b2868]

17. Xanthosine hydrolase, EC 3.2.2.1
   H2O + Xanthosine => D-Ribose + Xanthine  (cytosol)
   Genes: rihC [b0030]

18. Guanine phosphoribosyltransferase, EC 2.4.2.8, 2.4.2.7, 2.4.2.22
   Guanine + 5-Phospho-alpha-D-ribose 1-diphosphate => GMP + Diphosphate  (cytosol)
   Genes: hpt [b0125] or gpt [b0238]

19. Uracil phosphoribosyltransferase, EC 2.4.2.9
   5-Phospho-alpha-D-ribose 1-diphosphate + Uracil => Diphosphate + UMP  (cytosol)
   Genes: upp [b2498]

20. Dihydrouracil dehydrogenase (NAD), EC 1.3.1.1
   5,6-dihydrouracil + NAD+ <=> H+ + NADH + Uracil  (cytosol)
   Genes: preA [b2147] and preT [b2146]

21. Pyrimidine oxygenase
   H+ + NADH + O2 + Uracil => NAD+ + Ureidoacrylate peracid  (cytosol)
   Genes: rutF [b1007] and rutA [b1012]

22. Peroxyureidoacrylate hydrolase, EC 3.5.1.110
   Ureidoacrylate peracid + H2O => Peroxyaminoacrylate + Carbamate + H+  (cytosol)
   Genes: rutB [b1011]

23. Carbamate deaminase, EC 4.2.1.104, 3.5.1.110
   Carbamate + 2 H+ => CO2 + Ammonium  (cytosol)
   Genes: none (spontaneous)

24. Adenine phosphoribosyltransferase, EC 2.4.2.8, 2.4.2.7
   Adenine + 5-Phospho-alpha-D-ribose 1-diphosphate => AMP + Diphosphate  (cytosol)
   Genes: apt [b0469]

25. Adenine deaminase, EC 3.5.4.2
   Adenine + H2O + H+ => Hypoxanthine + Ammonium  (cytosol)
   Genes: adeD [b3665]

26. Hypoxanthine dehydrogenase, EC 1.17.1.4
   H2O + Hypoxanthine + NAD+ => H+ + NADH + Xanthine  (cytosol)
   Genes: xdhA [b2866] and xdhB [b2867] and xdhC [b2868]

27. Nucleoside triphosphate tripolyhydrolase
   GTP + H2O => Guanosine + Inorganic triphosphate  (cytosol)
   Genes: dgt [b0160]

28. Ribonucleoside-diphosphate reductase (ADP), EC 1.17.4.1
   Reduced thioredoxin + ADP => Oxidized thioredoxin + DADP + H2O  (cytosol)
   Genes: (trxC [b2582] and nrdA [b2234] and nrdB [b2235]) or (trxA [b3781] and nrdA [b2234] and nrdB [b2235])

29. Nucleoside-diphosphate kinase (ATP:dADP), EC 2.7.4.6
   DADP + ATP <=> DATP + ADP  (cytosol)
   Genes: adk [b0474] or ndk [b2518]

30. DATP amine hydrolysis (spontaneous)
   DATP + H2O + H+ => DITP(4-) + Ammonium  (cytosol)
   Genes: none (spontaneous)

31. Nucleoside-triphosphatase (dITP)
   DITP(4-) + H2O => DIDP; 2'-deoxyinosine-5'-diphosphate(3-) + H+ + Phosphate  (cytosol)
   Genes: yjjX [b4394]

32. Nucleoside triphosphate pyrophosphorylase (datp), EC 3.6.1.19, 3.6.1.9
   DATP + H2O => DAMP + H+ + Diphosphate  (cytosol)
   Genes: nudB [b1865] or mazG [b2781]

33. 5'-nucleotidase (dAMP), EC 3.1.3.5, 3.1.3.89
   DAMP + H2O => Deoxyadenosine + Phosphate  (cytosol)
   Genes: umpG [b2744] or yfbR [b2291] or yfdR [b2361]

34. Deoxyadenosine deaminase, EC 3.5.4.4
   Deoxyadenosine + H2O + H+ => Deoxyinosine + Ammonium  (cytosol)
   Genes: add [b1623]

35. Deoxyadenylate kinase, EC 2.7.4.11, 2.7.4.13, 2.7.4.3
   ATP + DAMP <=> ADP + DADP  (cytosol)
   Genes: adk [b0474]

36. Ribonucleoside-diphosphate reductase (UDP), EC 1.17.4.1
   Reduced thioredoxin + UDP => DUDP + H2O + Oxidized thioredoxin  (cytosol)
   Genes: (trxA [b3781] and nrdA [b2234] and nrdB [b2235]) or (nrdA [b2234] and nrdB [b2235] and trxC [b2582])

37. Nucleoside-diphosphate kinase (ATP:dUDP), EC 2.7.4.6
   DUDP + ATP <=> DUTP + ADP  (cytosol)
   Genes: adk [b0474] or ndk [b2518]

38. DUTP diphosphatase, EC 3.6.1.-, 3.6.1.23, 3.6.1.9
   DUTP + H2O => DUMP + H+ + Diphosphate  (cytosol)
   Genes: dut [b3640] or nudI [b2251]

39. 5'-nucleotidase (dUMP), EC 3.1.3.5, 3.1.3.89
   DUMP + H2O => Deoxyuridine + Phosphate  (cytosol)
   Genes: umpG [b2744] or yjjG [b4374] or yfbR [b2291] or yfdR [b2361]

40. Deoxyuridine kinase (ATP:Deoxyuridine), EC 2.7.1.145, 2.7.1.21
   ATP + Deoxyuridine => DUMP + ADP + H+  (cytosol)
   Genes: tdk [b1238]

41. 5'-nucleotidase (CMP), EC 3.1.3.5, 3.1.3.91
   CMP + H2O => Cytidine + Phosphate  (cytosol)
   Genes: umpG [b2744] or umpH [b0675]

42. Cytidine kinase (GTP), EC 2.7.1.48, 2.7.1.213
   Cytidine + GTP => CMP + GDP + H+  (cytosol)
   Genes: udk [b2066]

43. Cytidine deaminase, EC 3.5.4.5
   Cytidine + H2O + H+ => Ammonium + Uridine  (cytosol)
   Genes: cdd [b2143]

44. 5'-nucleotidase (AMP), EC 3.1.3.5
   AMP + H2O => Adenosine + Phosphate  (cytosol)
   Genes: umpG [b2744] or yfdR [b2361] or yrfG [b3399] or umpH [b0675]

45. Adenosine deaminase, EC 3.5.4.4
   Adenosine + H2O + H+ => Inosine + Ammonium  (cytosol)
   Genes: add [b1623]

46. Insosine kinase, EC 2.7.1.73
   Inosine + ATP => ADP + H+ + IMP  (cytosol)
   Genes: gsk [b0477]

47. 5'-nucleotidase (IMP), EC 3.1.3.5, 3.1.3.99
   H2O + IMP => Inosine + Phosphate  (cytosol)
   Genes: umpG [b2744] or yrfG [b3399]

48. Inosine hydrolase, EC 3.2.2.8, 3.2.2.2, 3.2.2.1
   H2O + Inosine => Hypoxanthine + D-Ribose  (cytosol)
   Genes: rihC [b0030]

49. Adenosine kinase, EC 2.7.1.74, 2.7.1.20
   Adenosine + ATP => ADP + AMP + H+  (cytosol)
   Genes: adk [b0474]

50. Nucleoside-diphosphate kinase (ATP:UDP), EC 2.7.4.6
   ATP + UDP <=> ADP + UTP  (cytosol)
   Genes: adk [b0474] or ndk [b2518]

51. Ribonucleoside-triphosphate reductase (UTP) (flavodoxin)
   2 Flavodoxin reduced + 2 H+ + UTP => DUTP + 2 Flavodoxin semi oxidized + H2O  (cytosol)
   Genes: (fpr [b3924] and fldA [b0684] and nrdD [b4238] and nrdG [b4237]) or (fpr [b3924] and fldB [b2895] and nrdD [b4238] and nrdG [b4237]) or (fldA [b0684] and nrdD [b4238]) or (fldB [b2895] and nrdD [b4238])

52. Nucleoside-diphosphate kinase (ATP:GDP), EC 2.7.4.6
   ATP + GDP <=> ADP + GTP  (cytosol)
   Genes: adk [b0474] or ndk [b2518]

53. ADPribose diphosphatase, EC 3.6.1.13
   ADPribose + H2O => AMP + 2 H+ + Alpha-D-Ribose 5-phosphate  (cytosol)
   Genes: nudE [b3397] or nudF [b3034]

54. Cytosine deaminase, EC 3.5.4.1
   Cytosine + H2O + H+ => Ammonium + Uracil  (cytosol)
   Genes: codA [b0337]

55. Nicotinate-nucleotide adenylyltransferase, EC 2.7.7.18, 2.7.7.1
   ATP + H+ + Nicotinate D-ribonucleotide <=> Deamino-NAD+ + Diphosphate  (cytosol)
   Genes: nadD [b0639]

56. Ap5A hydrolase, EC 3.6.1.61
   P1,P5-Bis(5'-adenosyl) pentaphosphate + H2O => ADP + ATP + 2 H+  (cytosol)
   Genes: apaH [b0049]

57. Nucleoside-triphosphatase (GTP), EC 3.6.1.5, 3.6.5.5, 3.6.1.15, 3.6.5.3, 3.6.5.1, 3.6.5.2, 3.6.5.6, 3.6.5.4
   GTP + H2O => GDP + H+ + Phosphate  (cytosol)
   Genes: rsgA [b4161] or yjiA [b4352] or hypB [b2727] or argK [b2918] or yeiR [b2173] or selB [b3590] or hflX [b4173]

58. Adentylate kinase (GTP), EC 2.7.4.10, 2.7.4.4
   AMP + GTP <=> ADP + GDP  (cytosol)
   Genes: adk [b0474]

59. Nucleoside-triphosphatase (GTP) (periplasm), EC 3.6.1.5, 3.6.5.5, 3.6.1.15, 3.6.5.3, 3.6.5.1, 3.6.5.2, 3.6.5.6, 3.6.5.4
   GTP + H2O => GDP + H+ + Phosphate  (periplasm)
   Genes: appA [b0980]

60. Cytidylate kinase (CMP), EC 2.7.4.25, 2.7.4.14
   ATP + CMP <=> ADP + CDP  (cytosol)
   Genes: cmk [b0910]

61. CDP phosphohydrolase, EC 3.6.1.6, 3.6.1.5
   CDP + H2O => CMP + H+ + Phosphate  (cytosol)
   Genes: yibQ [b3614]

62. Ribonucleoside-diphosphate reductase (CDP), EC 1.17.4.1
   CDP + Reduced thioredoxin => DCDP + H2O + Oxidized thioredoxin  (cytosol)
   Genes: (trxA [b3781] and nrdA [b2234] and nrdB [b2235]) or (trxC [b2582] and nrdA [b2234] and nrdB [b2235])

63. Nucleoside-diphosphate kinase (ATP:dCDP), EC 2.7.4.6
   ATP + DCDP <=> DCTP + ADP  (cytosol)
   Genes: adk [b0474] or ndk [b2518]

64. Nucleoside triphosphate pyrophosphorylase (dctp), EC 3.6.1.9, 3.6.1.12, 3.6.1.65
   DCTP + H2O => DCMP + H+ + Diphosphate  (cytosol)
   Genes: nudI [b2251] or mazG [b2781] or nudG [b1759]

65. 5'-nucleotidase (dCMP), EC 3.1.3.5, 3.1.3.89
   DCMP + H2O => Deoxycytidine + Phosphate  (cytosol)
   Genes: umpG [b2744] or yfbR [b2291] or yfdR [b2361]

66. Deoxycytidine deaminase, EC 3.5.4.5
   Deoxycytidine + H2O + H+ => Deoxyuridine + Ammonium  (cytosol)
   Genes: cdd [b2143]

67. DCTP deaminase, EC 3.5.4.13
   DCTP + H2O + H+ => DUTP + Ammonium  (cytosol)
   Genes: dcd [b2065]

68. Nucleoside-diphosphate kinase (ATP:CDP), EC 2.7.4.6
   ATP + CDP <=> ADP + CTP  (cytosol)
   Genes: ndk [b2518] or adk [b0474]

69. Nucleoside triphosphate pyrophosphorylase (ctp), EC 3.6.1.8, 3.6.1.9, 3.6.1.65
   CTP + H2O => CMP + H+ + Diphosphate  (cytosol)
   Genes: nudG [b1759] or mazG [b2781]

70. Ribonucleoside-triphosphate reductase (CTP) (flavodoxin)
   CTP + 2 Flavodoxin reduced + 2 H+ => DCTP + 2 Flavodoxin semi oxidized + H2O  (cytosol)
   Genes: (fpr [b3924] and fldA [b0684] and nrdD [b4238] and nrdG [b4237]) or (fpr [b3924] and fldB [b2895] and nrdD [b4238] and nrdG [b4237]) or (fldB [b2895] and nrdD [b4238]) or (fldA [b0684] and nrdD [b4238])

71. Ribonucleoside-diphosphate reductase (CDP) (glutaredoxin)
   Glutaredoxin (reduced) + CDP => Glutaredoxin (oxidized) + DCDP + H2O  (cytosol)
   Genes: (grxA [b0849] and nrdE [b2675] and nrdF [b2676]) or (nrdE [b2675] and nrdF [b2676] and grxC [b3610]) or (nrdE [b2675] and nrdF [b2676] and grxB [b1064]) or (nrdE [b2675] and nrdF [b2676] and grxD [b1654])

72. Pyruvate kinase(4), EC 2.7.1.40
   CDP + H+ + Phosphoenolpyruvate => CTP + Pyruvate  (cytosol)
   Genes: pykA [b1854]

73. 5'-nucleotidase (dGMP), EC 3.1.3.5, 3.1.3.89
   DGMP + H2O => Deoxyguanosine + Phosphate  (periplasm)
   Genes: aphA [b4055] or ushA [b0480]

74. Ribonucleoside-diphosphate reductase (ADP) (glutaredoxin)
   ADP + Glutaredoxin (reduced) => DADP + Glutaredoxin (oxidized) + H2O  (cytosol)
   Genes: (nrdE [b2675] and nrdF [b2676] and grxB [b1064]) or (nrdE [b2675] and nrdF [b2676] and grxC [b3610]) or (grxA [b0849] and nrdE [b2675] and nrdF [b2676]) or (nrdE [b2675] and nrdF [b2676] and grxD [b1654])

75. Ribonucleoside-diphosphate reductase (GDP) (glutaredoxin)
   GDP + Glutaredoxin (reduced) => DGDP + Glutaredoxin (oxidized) + H2O  (cytosol)
   Genes: (grxA [b0849] and nrdE [b2675] and nrdF [b2676]) or (nrdE [b2675] and nrdF [b2676] and grxB [b1064]) or (nrdE [b2675] and nrdF [b2676] and grxD [b1654]) or (nrdE [b2675] and nrdF [b2676] and grxC [b3610])

76. Nucleoside-diphosphate kinase (ATP:dGDP), EC 2.7.4.6
   ATP + DGDP <=> ADP + DGTP  (cytosol)
   Genes: adk [b0474] or ndk [b2518]

77. Nucleoside triphosphate pyrophosphorylase (dgtp), EC 3.6.1.-, 3.6.1.19, 3.6.1.9
   DGTP + H2O => DGMP + H+ + Diphosphate  (cytosol)
   Genes: mutT [b0099] or mazG [b2781]

78. Deoxyguanylate kinase (dGMP:ATP), EC 2.7.4.13, 2.7.4.12, 2.7.4.8
   ATP + DGMP <=> ADP + DGDP  (cytosol)
   Genes: gmk [b3648]

79. 5'-nucleotidase (dGMP), EC 3.1.3.5, 3.1.3.89
   DGMP + H2O => Deoxyguanosine + Phosphate  (cytosol)
   Genes: umpG [b2744] or yfbR [b2291] or yrfG [b3399] or yfdR [b2361]

80. Nucleoside triphosphate tripolyhydrolase, EC 3.1.5.1
   DGTP + H2O => Deoxyguanosine + Inorganic triphosphate  (cytosol)
   Genes: dgt [b0160]

81. 2',3'-cyclic-nucleotide phosphodiesterase (UMP) (periplasm), EC 3.1.4.16
   2',3'-Cyclic UMP + H2O => 3 UMP + H+  (periplasm)
   Genes: cpdB [b4213]

82. 3'-nucleotidase (UMP) (periplasm), EC 3.1.3.6
   3 UMP + H2O => Phosphate + Uridine  (periplasm)
   Genes: cpdB [b4213] or phoA [b0383]

83. 2',3'-cyclic-nucleotide phosphodiesterase (CMP) (periplasm), EC 3.1.4.16
   2',3'-Cyclic CMP + H2O => 3 CMP + H+  (periplasm)
   Genes: cpdB [b4213]

84. 3'-nucleotidase (CMP) (periplasm), EC 3.1.3.6
   3 CMP + H2O => Cytidine + Phosphate  (periplasm)
   Genes: cpdB [b4213] or phoA [b0383] or phoA [b0383]

85. 2',3'-cyclic-nucleotide phosphodiesterase (GMP) (periplasm), EC 3.1.4.16
   2',3'-Cyclic GMP + H2O => Guanosine 3 phosphate + H+  (periplasm)
   Genes: cpdB [b4213]

86. ATP amine hydrolysis (spontaneous), EC 3.5.4.17, 3.5.4.18
   ATP + H2O + H+ => ITP + Ammonium  (cytosol)
   Genes: none (spontaneous)

87. Nucleoside triphosphate pyrophosphorylase (itp), EC 3.6.1.8, 3.6.1.-, 3.6.1.9
   H2O + ITP => H+ + IMP + Diphosphate  (cytosol)
   Genes: rdgB [b2954]

88. GTP amine hydrolysis (spontaneous)
   GTP + H2O + H+ => XTP + Ammonium  (cytosol)
   Genes: none (spontaneous)

89. Nucleoside triphosphate pyrophosphorylase (xtp), EC 3.6.1.66, 3.6.1.-
   H2O + XTP => H+ + Diphosphate + Xanthosine 5'-phosphate  (cytosol)
   Genes: rdgB [b2954]

90. Nucleoside-triphosphatase (XTP), EC 3.6.1
   H2O + XTP => XDP + H+ + Phosphate  (cytosol)
   Genes: yjjX [b4394]

91. 5'-nucleotidase (dIMP)
   DIMP C10H12N4O7P + H2O => Deoxyinosine + Phosphate  (cytosol)
   Genes: umpG [b2744] or yfbR [b2291] or yrfG [b3399] or yfdR [b2361]

92. 5'-nucleotidase (XMP), EC 3.1.3.5
   Xanthosine 5'-phosphate + H2O => Phosphate + Xanthosine  (periplasm)
   Genes: aphA [b4055] or ushA [b0480]

93. 5'-nucleotidase (dCMP), EC 3.1.3.5, 3.1.3.89
   DCMP + H2O => Deoxycytidine + Phosphate  (periplasm)
   Genes: ushA [b0480] or aphA [b4055]

94. 5'-nucleotidase (CMP), EC 3.1.3.5, 3.1.3.91
   CMP + H2O => Cytidine + Phosphate  (periplasm)
   Genes: ushA [b0480] or aphA [b4055] or phoA [b0383]

95. 5'-nucleotidase (dAMP), EC 3.1.3.5, 3.1.3.89
   DAMP + H2O => Deoxyadenosine + Phosphate  (periplasm)
   Genes: ushA [b0480] or aphA [b4055]

96. 5'-nucleotidase (AMP), EC 3.1.3.5
   AMP + H2O => Adenosine + Phosphate  (periplasm)
   Genes: ushA [b0480] or aphA [b4055] or phoA [b0383]

97. 5'-nucleotidase (GMP), EC 3.1.3.5
   GMP + H2O => Guanosine + Phosphate  (periplasm)
   Genes: ushA [b0480] or aphA [b4055] or phoA [b0383]

98. 5'-nucleotidase (dIMP) (periplasm)
   DIMP C10H12N4O7P + H2O => Deoxyinosine + Phosphate  (periplasm)
   Genes: ushA [b0480] or aphA [b4055]

99. 2',3'-cyclic-nucleotide phosphodiesterase (AMP) (periplasm), EC 3.1.4.16
   2',3'-Cyclic AMP + H2O => 3 AMP + H+  (periplasm)
   Genes: cpdB [b4213]

100. 3'-nucleotidase (AMP) (periplasm), EC 3.1.3.6
   3 AMP + H2O => Adenosine + Phosphate  (periplasm)
   Genes: cpdB [b4213] or phoA [b0383]

101. Ribonucleoside-diphosphate reductase (GDP), EC 1.17.4.1
   GDP + Reduced thioredoxin => DGDP + H2O + Oxidized thioredoxin  (cytosol)
   Genes: (trxA [b3781] and nrdA [b2234] and nrdB [b2235]) or (trxC [b2582] and nrdA [b2234] and nrdB [b2235])

102. 5'-nucleotidase (IMP), EC 3.1.3.5, 3.1.3.99
   IMP + H2O => Inosine + Phosphate  (periplasm)
   Genes: ushA [b0480] or aphA [b4055]

103. 3',5'-cyclic-nucleotide phosphodiesterase, EC 3.1.4.53, 3.1.4.17
   CAMP + H2O => AMP + H+  (cytosol)
   Genes: dosP [b1489] or cpdA [b3032]

104. 3',5'-cyclic-nucleotide phosphodiesterase, EC 3.1.4.35, 3.1.4.17
   3',5'-Cyclic GMP + H2O => GMP + H+  (cytosol)
   Genes: dosP [b1489]

105. Diguanylate cyclase
   2 GTP => Cyclic diguanosine monophosphate + 2 Diphosphate  (cytosol)
   Genes: dgcM [b1341] or dgcP [b1794] or dgcZ [b1535] or dgcT [b1025] or dosC [b1490]

106. 3-aminoacrylate hydrolase, EC 3.5.1.-
   3-Aminoacrylate + H2O + H+ => Malonate semialdehyde + Ammonium  (cytosol)
   Genes: rutD [b1009]

107. Malonic semialdehyde reductase, EC 1.1.1.298, 1.1.1.-
   H+ + Malonate semialdehyde + NADPH => 3-Hydroxypropanoate + NADP+  (cytosol)
   Genes: rutE [b1008] or ydfG [b1539]

108. Linear diguanylate phosphodiesterase
   5-Phosphoguanylyl(3->5)guanosine + H2O => 2 GMP + H+  (cytosol)
   Genes: pdeR [b1285]

109. Ribonucleoside-triphosphate reductase (GTP) (flavodoxin)
   2 Flavodoxin reduced + GTP + 2 H+ => DGTP + 2 Flavodoxin semi oxidized + H2O  (cytosol)
   Genes: (fpr [b3924] and fldB [b2895] and nrdD [b4238] and nrdG [b4237]) or (fldB [b2895] and nrdD [b4238]) or (fpr [b3924] and fldA [b0684] and nrdD [b4238] and nrdG [b4237]) or (fldA [b0684] and nrdD [b4238])

110. Ap4A synthetase, EC 2.7.7
   2 ATP + H+ => P1,P4-Bis(5'-adenosyl) tetraphosphate + Diphosphate  (cytosol)
   Genes: lysU [b4129]

111. Ap4A hydrolase, EC 3.6.1.41
   P1,P4-Bis(5'-adenosyl) tetraphosphate + H2O => 2 ADP + 2 H+  (cytosol)
   Genes: apaH [b0049]

112. Pyruvate kinase(2), EC 2.7.1.40
   H+ + Phosphoenolpyruvate + UDP => Pyruvate + UTP  (cytosol)
   Genes: pykA [b1854]

113. 5'-nucleotidase (dTMP), EC 3.1.3.35, 3.1.3.89, 3.1.3.5
   DTMP + H2O => Thymidine + Phosphate  (cytosol)
   Genes: umpG [b2744] or yjjG [b4374] or yfbR [b2291] or yfdR [b2361]

114. Nucleoside-diphosphate kinase (ATP:dTDP), EC 2.7.4.6
   DTDP + ATP <=> DTTP + ADP  (cytosol)
   Genes: adk [b0474] or ndk [b2518]

115. Nucleoside triphosphate pyrophosphorylase (dttp), EC 3.6.1.19, 3.6.1.9
   DTTP + H2O => DTMP + H+ + Diphosphate  (cytosol)
   Genes: mazG [b2781] or nudI [b2251] or yhdE [b3248]

116. DTMP kinase, EC 2.7.4.13, 2.7.4.12, 2.7.4.9
   ATP + DTMP <=> ADP + DTDP  (cytosol)
   Genes: tmk [b1098]

117. RE2954
   DTDP + H+ + Phosphoenolpyruvate => DTTP + Pyruvate  (cytosol)
   Genes: pykA [b1854]

Subsystem: Nucleotide Salvage Pathway